One subsystem of Ehrlichia ruminantium str. Gardel (ModelSEED/ProjectNotebooks), a genome-scale metabolic model of Ehrlichia ruminantium str. Gardel: 5 reactions and 3 genes.
The model file names no subsystems; reactions are grouped by the subsystem or pathway that their identifiers have in BiGG, VMH, KEGG or MetaCyc, so a group may be only a fragment of its pathway.

reaction | equation | compartment | EC | gene rule | PMID
1D-myo-Inositol 3-phosphate phosphahydrolase | Inositol 3-phosphate + H2O -> L-Inositol + H+ + Phosphate | cytosol | 3.1.3.25 | peg_521 | -
dTTP:alpha-D-glucose-1-phosphate thymidylyltransferase | TTP + Glucose-1-phosphate <-> dTDPglucose + PPi | cytosol | 2.7.7.24 | GAP | -
dTDPglucose 4,6-hydro-lyase | dTDPglucose -> dTDP-4-oxo-6-deoxy-D-glucose + H2O | cytosol | 4.2.1.46 | INITIAL | -
dTDP-4-dehydro-6-deoxy-D-glucose 3,5-epimerase | dTDP-4-oxo-6-deoxy-D-glucose <-> dTDP-4-oxo-L-rhamnose | cytosol | 5.1.3.13 | INITIAL | -
dTDP-6-deoxy-L-mannose:NADP+ 4-oxidoreductase | dTDP-rhamnose + NADP <-> NADPH + dTDP-4-oxo-L-rhamnose + H+ | cytosol | 1.1.1.133 | INITIAL | -

Genes: INITIAL, peg_521, GAP

Subsystem: Streptomycin biosynthesis